Cardiolipin Biosynthesis CL(16:1(9Z)/16:0/14:0/18:4(6Z,9Z,12Z,15Z)) (SMP0209540)

Organism: Homo sapiens
Category: Metabolic

Description:
Cardiolipin (CL) is an important component of the inner mitochondrial membrane where it constitutes about 20% of the total lipid composition. It is essential for the optimal function of numerous enzymes that are involved in mitochondrial energy metabolism (Wikipedia). Cardiolipin biosynthesis occurs mainly in the mitochondria, but there also exists an alternative synthesis route for CDP-diacylglycerol that takes place in the endoplasmic reticulum. This second route may supplement this pathway. All membrane-localized enzymes are coloured dark green in the image. First, dihydroxyacetone phosphate (or glycerone phosphate) from glycolysis is used by the cytosolic enzyme glycerol-3-phosphate dehydrogenase [NAD(+)] to synthesize sn-glycerol 3-phosphate. Second, the mitochondrial outer membrane enzyme glycerol-3-phosphate acyltransferase esterifies an acyl-group to the sn-1 position of sn-glycerol 3-phosphate to form 1-acyl-sn-glycerol 3-phosphate (lysophosphatidic acid or LPA). Third, the enzyme 1-acyl-sn-glycerol-3-phosphate acyltransferase converts LPA into phosphatidic acid (PA or 1,2-diacyl-sn-glycerol 3-phosphate) by esterifying an acyl-group to the sn-2 position of the glycerol backbone. PA is then transferred to the inner mitochondrial membrane to continue cardiolipin synthesis. Fourth, magnesium-dependent phosphatidate cytidylyltransferase catalyzes the conversion of PA into CDP-diacylglycerol. Fifth, CDP-diacylglycerol--glycerol-3-phosphate 3-phosphatidyltransferase synthesizes phosphatidylglycerophosphate (PGP). Sixth, phosphatidylglycerophosphatase and protein-tyrosine phosphatase dephosphorylates PGP to form phosphatidylglycerol (PG). Last, cardiolipin synthase catalyzes the synthesis of cardiolipin by transferring a phosphatidyl group from a second CDP-diacylglycerol to PG. It requires a divalent metal cation cofactor.

Reactions among these elements:
1. Cytidine triphosphate + PA(16:1(9Z)/16:0) => Pyrophosphate + CDP-DG(16:1(9Z)/16:0); enzyme: Phosphatidate cytidylyltransferase 2 (CDS2)
2. Dihydroxyacetone phosphate + NADH => Glycerol 3-phosphate + NAD; enzyme: Glycerol-3-phosphate dehydrogenase [NAD(+)], cytoplasmic (GPD1)
3. CDP-DG(16:1(9Z)/16:0) + Glycerol 3-phosphate => PGP(16:1(9Z)/16:0) + Cytidine monophosphate; enzyme: CDP-diacylglycerol--glycerol-3-phosphate 3-phosphatidyltransferase, mitochondrial (PGS1)

Proteins:
Glycerol-3-phosphate dehydrogenase [NAD(+)], cytoplasmic (GPD1, P21695); 1-Acyl-sn-glycerol-3-phosphate acyltransferase epsilon (AGPAT5, Q9NUQ2); Phosphatidate cytidylyltransferase 2 (CDS2, O95674); CDP-diacylglycerol--glycerol-3-phosphate 3-phosphatidyltransferase, mitochondrial (PGS1, Q32NB8); Phosphatidylglycerophosphatase and protein-tyrosine phosphatase 1 (PTPMT1, Q8WUK0); Cardiolipin synthase (CRLS1, Q9UJA2); Glycerol-3-phosphate acyltransferase

Genes in the diagram:
GPAM

Metabolites:
CDP-DG(16:1(9Z)/16:0); Coenzyme A; Cytidine monophosphate; Cytidine triphosphate; Dihydroxyacetone phosphate; Glycerol 3-phosphate; Hydrogen Ion; LysoPA(16:1(9Z)/0:0); NAD; NADH; PA(16:1(9Z)/16:0); PG(16:0/16:0); PGP(16:1(9Z)/16:0); Phosphate; Pyrophosphate; Water

References:
PMID 16678169, PMID 21173190, PMID 22409430, PMID 18238778, PMID 16460752, PMID 24549054, PMID 7772607, PMID 14702039, PMID 17974005